SRR9220259.asm1 (Gibbons-Lab/2021_microbiome_course_data): Galactose metabolism
Organism: an organism or community that the file does not name
4 reactions and 3 genes.
The model file names no subsystems; reactions are grouped by the subsystem or pathway that their identifiers have in BiGG, VMH, KEGG or MetaCyc, so a group may be only a fragment of its pathway.

1. Galactose-6-phosphate isomerase (GAL6PI)
   D-Galactose 6-phosphate <=> D-Tagatose 6-phosphate  (cytosol)
   Genes: k141_35_110

2. CT6PT
   CTP + D-Tagatose 6-phosphate => CDP + H+ + D-Tagatose 1,6-biphosphate  (cytosol)
   Genes: k141_7_18

3. UT6PT
   D-Tagatose 6-phosphate + UTP => H+ + D-Tagatose 1,6-biphosphate + UDP  (cytosol)
   Genes: k141_7_18

4. Galactose 1 phosphate uridylyltransferase (GALT), EC 2.7.7.10, 2.7.7.64
   Alpha-D-Galactose 1-phosphate + H+ + UTP <=> Diphosphate + UDPgalactose  (cytosol)
   Genes: k141_190_124